Terpenoid backbone biosynthesis in Chlamydia trachomatis serovar B (strain Jali20/OT)
Subsystem of Path2Models BMID000000141189, a genome-scale metabolic model of Chlamydia trachomatis serovar B (strain Jali20/OT). It holds 15 reactions and 18 genes.
The model assigns no subsystems; reactions are grouped by the KEGG pathway of their KEGG reaction, so a group may be only a fragment of its pathway. Arrows are two-way because the pipeline did not curate directions.

1. 1-Deoxy-D-xylulose-5-phosphate pyruvate-lyase (carboxylating) (MNXR1819_i), EC 2.2.1.7
   H(+) + pyruvate + D-glyceraldehyde 3-phosphate <-> CO(2) + 1-deoxy-D-xylulose 5-phosphate(2-)  (intracellular)
   Genes: JALI_3281 or MetaCyc_GJU4_350_MONOMER
   KEGG R05636

2. 1-Deoxy-D-xylulose-5-phosphate isomeroreductase (MNXR1818_i), EC 1.1.1.267
   H(+) + NADPH + 1-deoxy-D-xylulose 5-phosphate(2-) <-> 2-C-methyl-D-erythritol 4-phosphate(2-) + NADP(+)  (intracellular)
   Genes: JALI_0701 or MetaCyc_GJU4_75_MONOMER
   KEGG R05688

3. CTP: 2-C-Methyl-D-erythritol 4-phosphate cytidylyltransferase (MNXR3483_i), EC 2.7.7.60
   H(+) + diphosphate(3-) + 4-CDP-2-C-methyl-D-erythritol(2-) <-> H(+) + 2-C-methyl-D-erythritol 4-phosphate(2-) + CTP(3-)  (intracellular)
   Genes: JALI_4641 or MetaCyc_GJU4_490_MONOMER
   KEGG R05633

4. dimethyallyl diphosphate:NADP+ oxidoreductase (MNXR57608_i), EC 1.17.1.2
   Dimethylallyl diphosphate + H2O + NADP(+) <-> H(+) + NADPH + 1-hydroxy-2-methyl-2-(E)-butenyl 4-diphosphate  (intracellular)
   Genes: JALI_8701 or MetaCyc_GJU4_916_MONOMER
   KEGG R07219

5. (E)-4-hydroxy-3-methylbut-2-en-1-yl-diphosphate:oxidized ferredoxin oxidoreductase (hydrating) (MNXR57061_i), EC 1.17.7.1
   H(+) + 2-C-methyl-D-erythritol 2,4-cyclic diphosphate(2-) + 2 reduced ferredoxin <-> 2 oxidized ferredoxin + H2O + 1-hydroxy-2-methyl-2-(E)-butenyl 4-diphosphate  (intracellular)
   Genes: JALI_0561 or MetaCyc_GJU4_60_MONOMER
   KEGG R08689

6. R08210 (MNXR55241_i), EC 1.17.1.2
   Dimethylallyl diphosphate + H2O + NAD(+) <-> H(+) + NADH(2-) + 1-hydroxy-2-methyl-2-(E)-butenyl 4-diphosphate  (intracellular)
   Genes: JALI_8701
   KEGG R08210

7. isopentenyl-diphosphate:NAD(P)+ oxidoreductase (MNXR57060_i), EC 1.17.1.2
   H2O + NADP(+) + Isopentenyl diphosphate <-> H(+) + NADPH + 1-hydroxy-2-methyl-2-(E)-butenyl 4-diphosphate  (intracellular)
   Genes: JALI_8701 or MetaCyc_GJU4_916_MONOMER
   KEGG R05884

8. isopentenyl-diphosphate:NAD+ oxidoreductase (MNXR55660_i), EC 1.17.1.2
   H2O + NAD(+) + Isopentenyl diphosphate <-> H(+) + NADH(2-) + 1-hydroxy-2-methyl-2-(E)-butenyl 4-diphosphate  (intracellular)
   Genes: JALI_8701
   KEGG R08209

9. ATP:4-(Cytidine 5'-diphospho)-2-C-methyl-D-erythritol 2-phosphotransferase (MNXR1102_i), EC 2.7.1.148
   H(+) + 4-CDP-2-C-methyl-D-erythritol 2-phosphate + ADP <-> 4-CDP-2-C-methyl-D-erythritol(2-) + ATP  (intracellular)
   Genes: JALI_8101 or MetaCyc_GJU4_855_MONOMER
   KEGG R05634

10. 2-Phospho-4-(cytidine 5'-diphospho)-2-C-methyl-D-erythritol CMP-lyase (cyclizing) (MNXR3474_i), EC 4.6.1.12
   4-CDP-2-C-methyl-D-erythritol 2-phosphate <-> 2-C-methyl-D-erythritol 2,4-cyclic diphosphate(2-) + CMP  (intracellular)
   Genes: JALI_4351 or MetaCyc_GJU4_460_MONOMER
   KEGG R05637

11. Isopentenyl-diphosphate delta3-delta2-isomerase (MNXR55657_i), EC 5.3.3.2
   Dimethylallyl diphosphate <-> Isopentenyl diphosphate  (intracellular)
   KEGG R01123

12. GPPSYN-RXN (MNXR55238_i), EC 2.5.1.1, 2.5.1.10, 2.5.1.29
   Dimethylallyl diphosphate + Isopentenyl diphosphate <-> Geranyl diphosphate + diphosphate(3-)  (intracellular)
   Genes: JALI_6321 or MetaCyc_GJU4_661_MONOMER
   KEGG R01658

13. Geranyl-diphosphate:isopentenyl-diphosphate geranyltrans-transferase (MNXR55607_i), EC 2.5.1.1, 2.5.1.10, 2.5.1.29
   Geranyl diphosphate + Isopentenyl diphosphate <-> diphosphate(3-) + Farnesyl diphosphate  (intracellular)
   Genes: JALI_6321
   KEGG R02003

14. (2E,6E)-farnesyl-diphosphate:isopentenyl-diphosphate cistransferase (adding 8 isopentenyl units) (MNXR55990_i), EC 2.5.1.31
   Farnesyl diphosphate + 8 Isopentenyl diphosphate <-> 8 diphosphate(3-) + Undecaprenyl diphosphate  (intracellular)
   Genes: JALI_4521 or MetaCyc_GJU4_477_MONOMER
   KEGG R06447

15. trans,trans-Farnesyl-diphosphate:isopentenyl-diphosphate farnesyltranstransferase (MNXR55435_i), EC 2.5.1.29
   Farnesyl diphosphate + Isopentenyl diphosphate <-> diphosphate(3-) + Geranylgeranyl diphosphate  (intracellular)
   Genes: JALI_6321
   KEGG R02061

Genes: JALI_3281, MetaCyc_GJU4_350_MONOMER, JALI_0701, MetaCyc_GJU4_75_MONOMER, JALI_4641, MetaCyc_GJU4_490_MONOMER, JALI_8101, MetaCyc_GJU4_855_MONOMER, JALI_4351, MetaCyc_GJU4_460_MONOMER, JALI_0561, MetaCyc_GJU4_60_MONOMER, JALI_8701, MetaCyc_GJU4_916_MONOMER, JALI_6321, MetaCyc_GJU4_661_MONOMER, JALI_4521, MetaCyc_GJU4_477_MONOMER